One subsystem of PlantCoreMetabolism v1.3.0 (cropsinsilico/tissue-specific-FBA-models), a genome-scale metabolic model of an organism or community that the file does not name: 4 reactions.

reaction | equation | compartment | EC | gene rule | PMID
PROPCOASYN-RXN:NIL | NAD + PROPIONYL-COA → NADH + ACRYLYL-COA + H+ | peroxisome | 1.3.99.3 | - | -
RXN-6383:NIL | 3-HYDROXY-PROPIONYL-COA ⇌ ACRYLYL-COA + H2O + 4 H+ | peroxisome | 4.2.1.17 | - | -
RXN-6384:NIL | H2O + 3-HYDROXY-PROPIONYL-COA → CO-A + 3-HYDROXY-PROPIONATE + 5 H+ | peroxisome | 3.1.2.4 | - | -
3-HYDROXYPROPIONATE-DEHYDROGENASE-RXN:NIL | 3-HYDROXY-PROPIONATE + NAD → MALONATE-S-ALD + NADH + H+ | mitochondrion | 1.1.1.59 | - | -

Subsystem: β-alaninebiosynthesisII